One subsystem of 36809.583 (emmamglass/ProbioticsAndWomensHealth), a genome-scale metabolic model of Mycobacteroides abscessus: 13 reactions and 15 genes.
The model file names no subsystems; reactions are grouped by the subsystem or pathway that their identifiers have in BiGG, VMH, KEGG or MetaCyc, so a group may be only a fragment of its pathway.
The model names genes by KEGG entries, such as dau:Daud_2046. These are probably homologs, not this organism's own genes.

- 5'-Deoxy-5-fluorocytidine + H2O + H+ ⇌ Doxifluridine + NH3 in the cytosol. 5'-deoxy-5-fluorocytidine aminohydrolase (EC 3.5.4.5), encoded by mab:MAB_3672c or dau:Daud_2046.
- Acetylhydrazine + Acetyl-CoA → Diacetylhydrazine + CoA in the cytosol. acetyl-CoA:acetylhydrazine N-acetyltransferase (EC 2.3.1.5), encoded by mgo:AFA91_08360.
- Isoniazid + Acetyl-CoA → N-Acetylisoniazid + CoA in the cytosol. acetyl-CoA: isoniazid N-acetyltransferase (EC 2.3.1.5), encoded by mgo:AFA91_08360.
- 5-FU + 5-Deoxyribose-1-phosphate → Phosphate + Doxifluridine in the cytosol. 5'-deoxy-5-fluorouridine:phosphate deoxy-alpha-D-ribosyltransferase (EC 2.4.2.4), encoded by mab:MAB_3671c.
- deoxyribose-1-phosphate + 5-FU → Floxuridine + Phosphate in the cytosol. 5-fluorodeoxyuridine:phosphate deoxy-alpha-D-ribosyltransferase (EC 2.4.2.4), encoded by mab:MAB_3671c.
- 6-Methylmercaptopurine + PRPP ⇌ 6-Methylthioinosine-5'-monophosphate + PPi + H+ in the cytosol. 6-Methylthiopurine 5'-Monophosphate Ribonucleotide:Diphosphate Phospho-D-Ribosyltransferase (EC 2.4.2.8), encoded by mab:MAB_0523.
- Mercaptopurine + PRPP ⇌ 6-Thioinosine 5'-monophosphate + PPi + H+ in the cytosol. 6-Thioinosine 5'-Monophosphate:Diphosphate Phospho-D-Ribosyltransferase (EC 2.4.2.8), encoded by mab:MAB_0523.
- 6-Thioinosine 5'-monophosphate + H2O + NAD ⇌ 6-Thioxanthine 5'-monophosphate + NADH + H+ in the cytosol. 6-thioinosine 5'-monophosphate:NAD+ oxidoreductase (EC 1.1.1.205), encoded by mab:MAB_3721c or mab:MAB_2412c or cau:Caur_0616 or mab:MAB_3720c.
- H2O + ATP + L-Glutamine + 6-Thioxanthine 5'-monophosphate ⇌ 6-Thioguanosine monophosphate + PPi + AMP + L-Glutamate + 3 H+ in the cytosol. 6-Thioxanthine 5'-Monophosphate:L-Glutamine Amido-Ligase (Amp-Forming) (EC 6.3.5.2), encoded by mab:MAB_3718c.
- Thioguanine + PRPP ⇌ PPi + H+ + 6-Thioguanosine monophosphate in the cytosol. 6-Thioguanosine Monophosphate:Diphosphate Phospho-D-Ribosyltransferase (EC 2.4.2.8), encoded by mab:MAB_0523.
- 5-Fluorodihydrouracil + H2O ⇌ 2-Fluoro-3-ureidopropionic acid + H+ in the cytosol. 5,6-dihydro-5-fluorouracil amidohydrolase (EC 3.5.2.2), encoded by mab:MAB_2817c.
- 2-Fluoro-3-ureidopropionic acid + H2O + 2 H+ → alpha-Fluoro-beta-alanine + CO2 + NH3 in the cytosol. alpha-fluoro-beta-ureidopropionic acid amidohydrolase (EC 3.5.1.6), encoded by mche:BB28_14540 or pbj:VN24_09585 or mab:MAB_2818c.
- 5-Fluorouridine + ATP ⇌ 5-Fluorouridine monophosphate + ADP + H+ in the cytosol. ATP:5-fluorouridine 5'-phosphotransferase (EC 2.7.1.48), encoded by dva:DAD186_15460.

Genes: mab:MAB_3672c, dau:Daud_2046, mab:MAB_3721c, mab:MAB_2412c, cau:Caur_0616, mab:MAB_3720c, mgo:AFA91_08360, mab:MAB_3718c, mab:MAB_3671c, mab:MAB_0523, mche:BB28_14540, pbj:VN24_09585, mab:MAB_2818c, mab:MAB_2817c, dva:DAD186_15460

Subsystem: Drug metabolism - other enzymes